One subsystem of Deinococcus_radiodurans_R1_SEED_model (yw595/SEED), a genome-scale metabolic model of Deinococcus radiodurans R1 = ATCC 13939 = DSM 20539: 6 reactions and 5 genes.

- beta-D-Glucose 6-phosphate ⇌ D-fructose-6-phosphate in the cytosol. beta-D-Glucose 6-phosphate ketol-isomerase (EC 5.3.1.9), encoded by peg.1924.
- D-glucose-6-phosphate ⇌ D-fructose-6-phosphate in the cytosol. D-Glucose-6-phosphate ketol-isomerase (EC 5.3.1.9), encoded by peg.1924.
- L-Glutamine + D-fructose-6-phosphate ⇌ L-Glutamate + D-Glucosamine phosphate in the cytosol. L-Glutamine:D-fructose-6-phosphate aminotransferase (hexose (EC 2.6.1.16), encoded by peg.484.
- NADP + D-glucose-6-phosphate ⇌ NADPH + H+ + 6-phospho-D-glucono-1-5-lactone in the cytosol. D-Glucose-6-phosphate:NADP+ 1-oxoreductase (EC 1.1.1.363, 1.1.1.49), encoded by peg.1778.
- NADP + 6-Phospho-D-gluconate → NADPH + CO2 + D-Ribulose5-phosphate in the cytosol. 6-Phospho-D-gluconate:NADP+ 2-oxidoreductase (decarboxylating) (EC 1.1.1.351, 1.1.1.44), encoded by peg.1777.
- D-fructose-1,6-bisphosphate ⇌ Glycerone-phosphate + Glyceraldehyde3-phosphate in the cytosol. D-Fructose-1,6-bisphosphate D-glyceraldehyde-3-phosphate-lyase (EC 4.1.2.13), encoded by peg.1771.

Genes: peg.1924, peg.1778, peg.1777, peg.1771, peg.484

Subsystem: Formaldehyde assimilation: Ribulose monophosphate pathway